One subsystem of Hpylori_iIT341.v1 (cnapy-org/metabolic-pathway-maps), a genome-scale metabolic model of an organism or community that the file does not name: 19 reactions.
The model file names no subsystems; reactions are grouped by the subsystem or pathway that their identifiers have in BiGG, VMH, KEGG or MetaCyc, so a group may be only a fragment of its pathway.

reaction | equation | compartment | EC | gene rule | PMID
shikimate dehydrogenase | 3-Dehydroshikimate + H+ + NADPH <-> NADP+ + Shikimate | cytosol | 1.1.1.25, 1.1.1.282 | - | -
shikimate kinase | ATP + Shikimate -> ADP + H+ + Shikimate 5-phosphate | cytosol | 2.7.1.71 | - | -
_3-phosphoshikimate 1-carboxyvinyltransferase | Phosphoenolpyruvate + Shikimate 5-phosphate <-> 5-O-(1-Carboxyvinyl)-3-phosphoshikimate + Phosphate | cytosol | 2.5.1.19 | - | -
chorismate synthase | 5-O-(1-Carboxyvinyl)-3-phosphoshikimate -> chorismate + Phosphate | cytosol | 4.2.3.5 | - | -
anthranilate synthase | chorismate + L-Glutamine -> Anthranilate + L-Glutamate + H+ + Pyruvate | cytosol | 4.1.3.27 | - | -
anthranilate phosphoribosyltransferase | Anthranilate + 5-Phospho-alpha-D-ribose 1-diphosphate -> Diphosphate + N-(5-Phospho-D-ribosyl)anthranilate | cytosol | 2.4.2.18 | - | -
phosphoribosylanthranilate isomerase (irreversible) | N-(5-Phospho-D-ribosyl)anthranilate -> 1-(2-Carboxyphenylamino)-1-deoxy-D-ribulose 5-phosphate | cytosol | 5.3.1.24 | - | -
indole-3-glycerol-phosphate synthase | 1-(2-Carboxyphenylamino)-1-deoxy-D-ribulose 5-phosphate + H+ -> C'-(3-Indolyl)-glycerol 3-phosphate + CO2 + H2O | cytosol | 4.1.1.48 | - | -
tryptophan synthase (indoleglycerol phosphate) | C'-(3-Indolyl)-glycerol 3-phosphate -> Glyceraldehyde 3-phosphate + Indole | cytosol | 4.1.2.8, 4.2.1.20 | - | -
tryptophan synthase (indole) | Indole + L-Serine -> H2O + L-Tryptophan | cytosol | 4.2.1.122, 4.2.1.20 | - | -
tryptophan synthase (indoleglycerol phosphate) | C'-(3-Indolyl)-glycerol 3-phosphate + L-Serine -> Glyceraldehyde 3-phosphate + H2O + L-Tryptophan | cytosol | 4.2.1.20 | - | -
tyrosine transaminase | 2-Oxoglutarate + L-Tyrosine <-> 3-(4-Hydroxyphenyl)pyruvate + L-Glutamate | cytosol | 2.6.1.1, 2.6.1.5, 2.6.1.57 | - | -
phenylalanine transaminase | 2-Oxoglutarate + L-Phenylalanine <-> L-Glutamate + Phenylpyruvate | cytosol | 2.6.1.1, 2.6.1.5, 2.6.1.57 | - | -
chorismate mutase | chorismate -> Prephenate | cytosol | 5.4.99.5 | - | -
prephenate dehydrogenase | NAD+ + Prephenate -> 3-(4-Hydroxyphenyl)pyruvate + CO2 + NADH | cytosol | 1.3.1.12 | - | -
prephenate dehydratase | H+ + Prephenate -> CO2 + H2O + Phenylpyruvate | cytosol | 4.2.1.51, 4.2.1.91 | - | -
amidase | H2O + 2-Phenylacetamide -> Ammonium + Phenylacetic acid | cytosol | 3.5.1.11, 3.5.1.4 | - | -
_3-deoxy-D-arabino-heptulosonate 7-phosphate synthetase | D-Erythrose 4-phosphate + H2O + Phosphoenolpyruvate -> 2-Dehydro-3-deoxy-D-arabino-heptonate 7-phosphate + Phosphate | cytosol | 2.5.1.54 | - | -
_3-dehydroquinate synthase | 2-Dehydro-3-deoxy-D-arabino-heptonate 7-phosphate -> 3-Dehydroquinate + Phosphate | cytosol | 4.2.3.4 | - | -

Subsystem: Tyrosine, Tryptophan, and Phenylalanine Metabolism